A KEGG organism pathway
Organism: Corynebacterium pseudotuberculosis PAT10 (Prokaryotes > Bacteria > Actinomycetota > Corynebacterium) (part 1 of 2)
Genes are placed on KEGG's reference pathway by orthology. The organism may not use every step.

## Reaction sequence 1
1. 5-Phospho-alpha-D-ribose 1-diphosphate <=> 1-(5-Phospho-D-ribosyl)-ATP. 1-(5-Phospho-D-ribosyl)-ATP + Diphosphate <=> ATP + 5-Phospho-alpha-D-ribose 1-diphosphate (R01071, EC 2.4.2.17). Catalysed by ATP phosphoribosyltransferase: hisG (CpPAT10_1043).
2. 1-(5-Phospho-D-ribosyl)-ATP <=> Phosphoribosyl-AMP. 1-(5-Phospho-D-ribosyl)-ATP + H2O <=> Phosphoribosyl-AMP + Diphosphate (R04035, EC 3.6.1.31). Catalysed by phosphoribosyl-ATP pyrophosphohydrolase: hisE (CpPAT10_1044).
3. Phosphoribosyl-AMP <=> 5-(5-Phospho-D-ribosylaminoformimino)-1-(5-phosphoribosyl)-imidazole-4-carboxamide. Phosphoribosyl-AMP + H2O <=> 5-(5-Phospho-D-ribosylaminoformimino)-1-(5-phosphoribosyl)-imidazole-4-carboxamide (R04037, EC 3.5.4.19). Catalysed by phosphoribosyl-AMP cyclohydrolase: hisI (CpPAT10_1349).
4. 5-(5-Phospho-D-ribosylaminoformimino)-1-(5-phosphoribosyl)-imidazole-4-carboxamide <=> N-(5'-Phospho-D-1'-ribulosylformimino)-5-amino-1-(5''-phospho-D-ribosyl)-4-imidazolecarboxamide (R04640, EC 5.3.1.16). Catalysed by phosphoribosyl isomerase A: hisA (CpPAT10_1352).
5. N-(5'-Phospho-D-1'-ribulosylformimino)-5-amino-1-(5''-phospho-D-ribosyl)-4-imidazolecarboxamide <=> D-erythro-1-(Imidazol-4-yl)glycerol 3-phosphate. N-(5'-Phospho-D-1'-ribulosylformimino)-5-amino-1-(5''-phospho-D-ribosyl)-4-imidazolecarboxamide + L-Glutamine <=> D-erythro-1-(Imidazol-4-yl)glycerol 3-phosphate + 1-(5'-Phosphoribosyl)-5-amino-4-imidazolecarboxamide + L-Glutamate (R04558, EC 4.3.2.10). Catalysed by imidazole glycerol-phosphate synthase subunit HisF: hisF (CpPAT10_1350); imidazole glycerol-phosphate synthase subunit HisH: hisH (CpPAT10_1353).
6. D-erythro-1-(Imidazol-4-yl)glycerol 3-phosphate <=> 3-(Imidazol-4-yl)-2-oxopropyl phosphate. D-erythro-1-(Imidazol-4-yl)glycerol 3-phosphate <=> 3-(Imidazol-4-yl)-2-oxopropyl phosphate + H2O (R03457, EC 4.2.1.19). Catalysed by imidazoleglycerol-phosphate dehydratase: hisB (CpPAT10_1356).
7. 3-(Imidazol-4-yl)-2-oxopropyl phosphate <=> L-Histidinol phosphate. L-Histidinol phosphate + 2-Oxoglutarate <=> 3-(Imidazol-4-yl)-2-oxopropyl phosphate + L-Glutamate (R03243, EC 2.6.1.9). Catalysed by histidinol-phosphate aminotransferase: pat (CpPAT10_0121), hisC (CpPAT10_1357), cobC (CpPAT10_1491).
8. L-Histidinol phosphate <=> L-Histidinol. L-Histidinol phosphate + H2O <=> L-Histidinol + Orthophosphate (R03013, EC 3.1.3.15). Catalysed by histidinol-phosphatase: hisN (CpPAT10_0575).
9. L-Histidinol <=> L-Histidinal. L-Histidinol + NAD+ <=> L-Histidinal + NADH + H+ (R03012, EC 1.1.1.23). Catalysed by histidinol dehydrogenase: hisD (CpPAT10_1358).
10. L-Histidinal <=> L-Histidine. L-Histidinal + H2O + NAD+ <=> L-Histidine + NADH + H+ (R01163, EC 1.1.1.23). Catalysed by histidinol dehydrogenase: hisD.

## Reaction sequence 2
1. D-Glyceraldehyde 3-phosphate + Pyruvate <=> 1-Deoxy-D-xylulose 5-phosphate. Pyruvate + D-Glyceraldehyde 3-phosphate <=> 1-Deoxy-D-xylulose 5-phosphate + CO2 (R05636, EC 2.2.1.7). Catalysed by 1-deoxy-D-xylulose-5-phosphate synthase: dxs (CpPAT10_1194).
2. 1-Deoxy-D-xylulose 5-phosphate <=> 2-C-Methyl-D-erythritol 4-phosphate. 2-C-Methyl-D-erythritol 4-phosphate + NADP+ <=> 1-Deoxy-D-xylulose 5-phosphate + NADPH + H+ (R05688, EC 1.1.1.267). Catalysed by 1-deoxy-D-xylulose-5-phosphate reductoisomerase: dxr (CpPAT10_1299).
3. 2-C-Methyl-D-erythritol 4-phosphate <=> 4-(Cytidine 5'-diphospho)-2-C-methyl-D-erythritol. 2-C-Methyl-D-erythritol 4-phosphate + CTP <=> 4-(Cytidine 5'-diphospho)-2-C-methyl-D-erythritol + Diphosphate (R05633, EC 2.7.7.60). Catalysed by 2-C-methyl-D-erythritol 4-phosphate cytidylyltransferase: ispD (CpPAT10_1761).
4. 4-(Cytidine 5'-diphospho)-2-C-methyl-D-erythritol <=> 2-Phospho-4-(cytidine 5'-diphospho)-2-C-methyl-D-erythritol. 4-(Cytidine 5'-diphospho)-2-C-methyl-D-erythritol + ATP <=> 2-Phospho-4-(cytidine 5'-diphospho)-2-C-methyl-D-erythritol + ADP (R05634, EC 2.7.1.148). Catalysed by 4-diphosphocytidyl-2-C-methyl-D-erythritol kinase: ispE (CpPAT10_0683).
5. 2-Phospho-4-(cytidine 5'-diphospho)-2-C-methyl-D-erythritol <=> 2-C-Methyl-D-erythritol 2,4-cyclodiphosphate. 2-Phospho-4-(cytidine 5'-diphospho)-2-C-methyl-D-erythritol <=> 2-C-Methyl-D-erythritol 2,4-cyclodiphosphate + CMP (R05637, EC 4.6.1.12). Catalysed by 2-C-methyl-D-erythritol 2,4-cyclodiphosphate synthase: ispF (CpPAT10_1760).
6. 2-C-Methyl-D-erythritol 2,4-cyclodiphosphate <=> 1-Hydroxy-2-methyl-2-butenyl 4-diphosphate. 2-C-Methyl-D-erythritol 2,4-cyclodiphosphate + 2 Reduced ferredoxin <=> 1-Hydroxy-2-methyl-2-butenyl 4-diphosphate + H2O + 2 Oxidized ferredoxin (R08689, EC 1.17.7.1). Catalysed by (E)-4-hydroxy-3-methylbut-2-enyl-diphosphate synthase: ispG (CpPAT10_1297). Alternatively: 1-Hydroxy-2-methyl-2-butenyl 4-diphosphate + H2O + Oxidized flavodoxin <=> 2-C-Methyl-D-erythritol 2,4-cyclodiphosphate + Reduced flavodoxin (R10859, EC 1.17.7.3). Catalysed by (E)-4-hydroxy-3-methylbut-2-enyl-diphosphate synthase: ispG.
7. 1-Hydroxy-2-methyl-2-butenyl 4-diphosphate <=> Isopentenyl diphosphate. 1-Hydroxy-2-methyl-2-butenyl 4-diphosphate + 2 Reduced ferredoxin + 2 H+ <=> Isopentenyl diphosphate + 2 Oxidized ferredoxin + H2O (R05884, EC 1.17.7.4). Catalysed by 4-hydroxy-3-methylbut-2-en-1-yl diphosphate reductase: ispH (CpPAT10_0740).
8. Isopentenyl diphosphate <=> Dimethylallyl diphosphate (R01123, EC 5.3.3.2). Catalysed by isopentenyl-diphosphate Delta-isomerase: idi (CpPAT10_1540).

## Reaction sequence 3
1. Phosphoenolpyruvate + D-Erythrose 4-phosphate <=> 2-Dehydro-3-deoxy-D-arabino-heptonate 7-phosphate. Phosphoenolpyruvate + D-Erythrose 4-phosphate + H2O <=> 2-Dehydro-3-deoxy-D-arabino-heptonate 7-phosphate + Orthophosphate (R01826, EC 2.5.1.54). Catalysed by 3-deoxy-7-phosphoheptulonate synthase: aroG (CpPAT10_1409).
2. 2-Dehydro-3-deoxy-D-arabino-heptonate 7-phosphate <=> 3-Dehydroquinate. 2-Dehydro-3-deoxy-D-arabino-heptonate 7-phosphate <=> 3-Dehydroquinate + Orthophosphate (R03083, EC 4.2.3.4). Catalysed by 3-dehydroquinate synthase: aroB (CpPAT10_1138).
3. 3-Dehydroquinate <=> 3-Dehydroshikimate. 3-Dehydroquinate <=> 3-Dehydroshikimate + H2O (R03084, EC 4.2.1.10). Catalysed by 3-dehydroquinate dehydratase II: aroQ (CpPAT10_1137).
4. 3-Dehydroshikimate <=> Shikimate. Shikimate + NADP+ <=> 3-Dehydroshikimate + NADPH + H+ (R02413, EC 1.1.1.25). Catalysed by shikimate dehydrogenase: aroE (CpPAT10_0799).
5. Shikimate <=> Shikimate 3-phosphate. ATP + Shikimate <=> ADP + Shikimate 3-phosphate (R02412, EC 2.7.1.71). Catalysed by shikimate kinase: aroK (CpPAT10_1139).
6. Shikimate 3-phosphate <=> 5-O-(1-Carboxyvinyl)-3-phosphoshikimate. Phosphoenolpyruvate + Shikimate 3-phosphate <=> Orthophosphate + 5-O-(1-Carboxyvinyl)-3-phosphoshikimate (R03460, EC 2.5.1.19). Catalysed by 3-phosphoshikimate 1-carboxyvinyltransferase: aroA (CpPAT10_0530).
7. 5-O-(1-Carboxyvinyl)-3-phosphoshikimate <=> Chorismate. 5-O-(1-Carboxyvinyl)-3-phosphoshikimate <=> Chorismate + Orthophosphate (R01714, EC 4.2.3.5). Catalysed by chorismate synthase: aroC (CpPAT10_1140).

## Reaction sequence 4
1. Chorismate <=> Anthranilate. Chorismate + Ammonia <=> Anthranilate + Pyruvate + H2O (R00985, EC 4.1.3.27). Catalysed by anthranilate synthase component I: trpE (CpPAT10_2086); anthranilate synthase component II: trpG (CpPAT10_2087). Alternatively: Chorismate + L-Glutamine <=> Anthranilate + Pyruvate + L-Glutamate (R00986, EC 4.1.3.27). Catalysed by anthranilate synthase component I: trpE; anthranilate synthase component II: trpG.
2. Anthranilate <=> N-(5-Phospho-D-ribosyl)anthranilate. N-(5-Phospho-D-ribosyl)anthranilate + Diphosphate <=> Anthranilate + 5-Phospho-alpha-D-ribose 1-diphosphate (R01073, EC 2.4.2.18). Catalysed by anthranilate phosphoribosyltransferase: trpD (CpPAT10_2088).
3. N-(5-Phospho-D-ribosyl)anthranilate <=> 1-(2-Carboxyphenylamino)-1-deoxy-D-ribulose 5-phosphate (R03509, EC 5.3.1.24). Catalysed by indole-3-glycerol phosphate synthase / phosphoribosylanthranilate isomerase: trpC (CpPAT10_2089); phosphoribosyl isomerase A: hisA.
4. 1-(2-Carboxyphenylamino)-1-deoxy-D-ribulose 5-phosphate <=> Indoleglycerol phosphate. 1-(2-Carboxyphenylamino)-1-deoxy-D-ribulose 5-phosphate <=> Indoleglycerol phosphate + CO2 + H2O (R03508, EC 4.1.1.48). Catalysed by indole-3-glycerol phosphate synthase: trpC2 (CpPAT10_1347); indole-3-glycerol phosphate synthase / phosphoribosylanthranilate isomerase: trpC.
5. Indoleglycerol phosphate <=> L-Tryptophan. L-Serine + Indoleglycerol phosphate <=> L-Tryptophan + D-Glyceraldehyde 3-phosphate + H2O (R02722, EC 4.2.1.20). Catalysed by tryptophan synthase alpha chain: trpA (CpPAT10_2091); tryptophan synthase beta chain: trpB (CpPAT10_2090).

## Reaction sequence 5
1. L-Aspartate <=> 4-Phospho-L-aspartate. ATP + L-Aspartate <=> ADP + 4-Phospho-L-aspartate (R00480, EC 2.7.2.4). Catalysed by aspartate kinase: lysC (CpPAT10_0172).
2. 4-Phospho-L-aspartate <=> L-Aspartate 4-semialdehyde. L-Aspartate 4-semialdehyde + Orthophosphate + NADP+ <=> 4-Phospho-L-aspartate + NADPH + H+ (R02291, EC 1.2.1.11). Catalysed by aspartate-semialdehyde dehydrogenase: asd (CpPAT10_0174).
3. L-Aspartate 4-semialdehyde <=> L-Homoserine. L-Homoserine + NAD+ <=> L-Aspartate 4-semialdehyde + NADH + H+ (R01773, EC 1.1.1.3). Catalysed by homoserine dehydrogenase: thrA (CpPAT10_0831). Alternatively: L-Homoserine + NADP+ <=> L-Aspartate 4-semialdehyde + NADPH + H+ (R01775, EC 1.1.1.3). Catalysed by homoserine dehydrogenase: thrA.
4. L-Homoserine <=> O-Phospho-L-homoserine. ATP + L-Homoserine <=> ADP + O-Phospho-L-homoserine (R01771, EC 2.7.1.39). Catalysed by homoserine kinase: thrB (CpPAT10_0832).
5. O-Phospho-L-homoserine <=> L-Threonine. O-Phospho-L-homoserine + H2O <=> L-Threonine + Orthophosphate (R01466, EC 4.2.3.1). Catalysed by threonine synthase: thrC (CpPAT10_1477).

## Reaction sequence 6
1. 3-Methyl-2-oxobutanoic acid + Acetyl-CoA <=> alpha-Isopropylmalate. alpha-Isopropylmalate + CoA <=> Acetyl-CoA + 3-Methyl-2-oxobutanoic acid + H2O (R01213, EC 2.3.3.13). Catalysed by 2-isopropylmalate synthase: leuA (CpPAT10_0161).
2. alpha-Isopropylmalate <=> (2R,3S)-3-Isopropylmalate. alpha-Isopropylmalate <=> 2-Isopropylmaleate + H2O (R03968, EC 4.2.1.33). Catalysed by 3-isopropylmalate/(R)-2-methylmalate dehydratase large subunit: leuC (CpPAT10_0907); 3-isopropylmalate/(R)-2-methylmalate dehydratase small subunit: leuD (CpPAT10_0908). Then: (2R,3S)-3-Isopropylmalate <=> 2-Isopropylmaleate + H2O (R04001, EC 4.2.1.33). Catalysed by 3-isopropylmalate/(R)-2-methylmalate dehydratase large subunit: leuC; 3-isopropylmalate/(R)-2-methylmalate dehydratase small subunit: leuD.
3. (2R,3S)-3-Isopropylmalate => 4-Methyl-2-oxopentanoate. (2R,3S)-3-Isopropylmalate + NAD+ <=> (2S)-2-Isopropyl-3-oxosuccinate + NADH + H+ (R04426, EC 1.1.1.85). Catalysed by 3-isopropylmalate dehydrogenase: leuB (CpPAT10_0896). Then: 4-Methyl-2-oxopentanoate + CO2 <=> (2S)-2-Isopropyl-3-oxosuccinate (R01652). Non-enzymatic.

## Reaction sequence 7
1. D-Glucose 1-phosphate <=> dTDP-glucose. dTTP + D-Glucose 1-phosphate <=> Diphosphate + dTDP-glucose (R02328, EC 2.7.7.24). Catalysed by glucose-1-phosphate thymidylyltransferase: rfbA (CpPAT10_0238).
2. dTDP-glucose <=> dTDP-4-oxo-6-deoxy-D-glucose. dTDP-glucose <=> dTDP-4-oxo-6-deoxy-D-glucose + H2O (R06513, EC 4.2.1.46). Catalysed by dTDP-glucose 4,6-dehydratase: rmlB (CpPAT10_0240).
3. dTDP-4-oxo-6-deoxy-D-glucose <=> dTDP-4-dehydro-beta-L-rhamnose (R06514, EC 5.1.3.13). Catalysed by dTDP-4-dehydrorhamnose 3,5-epimerase/reductase: rmlD (CpPAT10_0239).
4. dTDP-4-dehydro-beta-L-rhamnose <=> dTDP-L-rhamnose. dTDP-L-rhamnose + NADP+ <=> dTDP-4-dehydro-beta-L-rhamnose + NADPH + H+ (R02777, EC 1.1.1.133). Catalysed by dTDP-4-dehydrorhamnose 3,5-epimerase/reductase: rmlD.

## Reaction sequence 8
1. Dimethylallyl diphosphate + Isopentenyl diphosphate <=> Geranyl diphosphate. Dimethylallyl diphosphate + Isopentenyl diphosphate <=> Diphosphate + Geranyl diphosphate (R01658, EC 2.5.1.1). Catalysed by geranylgeranyl diphosphate synthase, type I: idsA (CpPAT10_1405).
2. Geranyl diphosphate + Isopentenyl diphosphate <=> trans,trans-Farnesyl diphosphate. Geranyl diphosphate + Isopentenyl diphosphate <=> Diphosphate + trans,trans-Farnesyl diphosphate (R02003, EC 2.5.1.10). Catalysed by geranylgeranyl diphosphate synthase, type I: idsA.
3. trans,trans-Farnesyl diphosphate + Isopentenyl diphosphate <=> Geranylgeranyl diphosphate. trans,trans-Farnesyl diphosphate + Isopentenyl diphosphate <=> Diphosphate + Geranylgeranyl diphosphate (R02061, EC 2.5.1.29). Catalysed by geranylgeranyl diphosphate synthase, type I: idsA.

## Reaction sequence 9
1. L-Serine <=> O-Acetyl-L-serine. L-Serine + Acetyl-CoA <=> O-Acetyl-L-serine + CoA (R00586, EC 2.3.1.30). Catalysed by serine O-acetyltransferase: cysE (CpPAT10_1700).
2. O-Acetyl-L-serine + Hydrogen sulfide <=> L-Cysteine. O-Acetyl-L-serine + Hydrogen sulfide <=> L-Cysteine + Acetate (R00897, EC 2.5.1.47). Catalysed by cysteine synthase: cysK (CpPAT10_1699).

## Reaction sequence 10
1. Pyruvate <=> (S)-2-Acetolactate. (S)-2-Acetolactate + CO2 <=> 2 Pyruvate (R00226, EC 2.2.1.6). Catalysed by acetolactate synthase I/III small subunit: ilvH (CpPAT10_0890).
2. (S)-2-Acetolactate <=> 3-Hydroxy-3-methyl-2-oxobutanoic acid (R05071, EC 1.1.1.86). Catalysed by ketol-acid reductoisomerase: ilvC (CpPAT10_0891).
3. 3-Hydroxy-3-methyl-2-oxobutanoic acid <=> (R)-2,3-Dihydroxy-3-methylbutanoate. (R)-2,3-Dihydroxy-3-methylbutanoate + NADP+ <=> 3-Hydroxy-3-methyl-2-oxobutanoic acid + NADPH + H+ (R04440, EC 1.1.1.86). Catalysed by ketol-acid reductoisomerase: ilvC.
- Alternative to steps 2-3: (S)-2-Acetolactate => (R)-2,3-Dihydroxy-3-methylbutanoate. (R)-2,3-Dihydroxy-3-methylbutanoate + NADP+ <=> (S)-2-Acetolactate + NADPH + H+ (R04439, EC 1.1.1.86). Catalysed by ketol-acid reductoisomerase: ilvC.
4. (R)-2,3-Dihydroxy-3-methylbutanoate <=> 3-Methyl-2-oxobutanoic acid. (R)-2,3-Dihydroxy-3-methylbutanoate <=> 3-Methyl-2-oxobutanoic acid + H2O (R04441, EC 4.2.1.9). Catalysed by dihydroxy-acid dehydratase: ilvD (CpPAT10_0885).
5. 3-Methyl-2-oxobutanoic acid <=> L-Valine. L-Valine + 2-Oxoglutarate <=> 3-Methyl-2-oxobutanoic acid + L-Glutamate (R01214, EC 2.6.1.42). Catalysed by branched-chain amino acid aminotransferase: ilvE (CpPAT10_1429).
6. New starting compound: 2-Oxobutanoate <=> (S)-2-Aceto-2-hydroxybutanoate. Pyruvate + 2-Oxobutanoate <=> (S)-2-Aceto-2-hydroxybutanoate + CO2 (R08648, EC 2.2.1.6). Catalysed by acetolactate synthase I/III small subunit: ilvH.
7. (S)-2-Aceto-2-hydroxybutanoate <=> (R)-3-Hydroxy-3-methyl-2-oxopentanoate (R05069, EC 1.1.1.86). Catalysed by ketol-acid reductoisomerase: ilvC.
8. (R)-3-Hydroxy-3-methyl-2-oxopentanoate <=> (R)-2,3-Dihydroxy-3-methylpentanoate. (R)-2,3-Dihydroxy-3-methylpentanoate + NADP+ <=> (R)-3-Hydroxy-3-methyl-2-oxopentanoate + NADPH + H+ (R05068, EC 1.1.1.86). Catalysed by ketol-acid reductoisomerase: ilvC.
9. (R)-2,3-Dihydroxy-3-methylpentanoate <=> (S)-3-Methyl-2-oxopentanoic acid. (R)-2,3-Dihydroxy-3-methylpentanoate <=> (S)-3-Methyl-2-oxopentanoic acid + H2O (R05070, EC 4.2.1.9). Catalysed by dihydroxy-acid dehydratase: ilvD.
10. (S)-3-Methyl-2-oxopentanoic acid <=> L-Isoleucine. L-Isoleucine + 2-Oxoglutarate <=> (S)-3-Methyl-2-oxopentanoic acid + L-Glutamate (R02199, EC 2.6.1.42). Catalysed by branched-chain amino acid aminotransferase: ilvE.

## Reaction sequence 11 (genes listed for only part of it)
1. L-Glutamate <=> L-Glutamyl-tRNA(Glu). tRNA(Glu) + L-Glutamate + ATP <=> L-Glutamyl-tRNA(Glu) + Diphosphate + AMP (R05578, EC 6.1.1.17). Catalysed by glutamyl-tRNA synthetase: gltX (CpPAT10_0137), gltX1 (CpPAT10_0902).
2. L-Glutamyl-tRNA(Glu) <=> (S)-4-Amino-5-oxopentanoate. L-Glutamyl-tRNA(Glu) + NADPH + H+ <=> (S)-4-Amino-5-oxopentanoate + tRNA(Glu) + NADP+ (R04109, EC 1.2.1.70). Catalysed by glutamyl-tRNA reductase: hemA (CpPAT10_0278).
3. (S)-4-Amino-5-oxopentanoate <=> 5-Aminolevulinate. 5-Aminolevulinate <=> (S)-4-Amino-5-oxopentanoate (R02272, EC 5.4.3.8). Catalysed by glutamate-1-semialdehyde 2,1-aminomutase: hemL (CpPAT10_0287).
4. 5-Aminolevulinate <=> Porphobilinogen. 2 5-Aminolevulinate <=> Porphobilinogen + 2 H2O (R00036, EC 4.2.1.24). Catalysed by porphobilinogen synthase: hemB (CpPAT10_0281).
5. Porphobilinogen <=> Hydroxymethylbilane. 4 Porphobilinogen + H2O <=> Hydroxymethylbilane + 4 Ammonia (R00084, EC 2.5.1.61). Catalysed by hydroxymethylbilane synthase: hemC (CpPAT10_0279).
6. Hydroxymethylbilane <=> Uroporphyrinogen III. Hydroxymethylbilane <=> Uroporphyrinogen III + H2O (R03165, EC 4.2.1.75). Catalysed by uroporphyrinogen III methyltransferase / synthase: hemD (CpPAT10_0280).
7. Uroporphyrinogen III <=> Coproporphyrinogen III. Uroporphyrinogen III <=> Coproporphyrinogen III + 4 CO2 (R03197, EC 4.1.1.37). Catalysed by uroporphyrinogen decarboxylase: hemE (CpPAT10_0284).
8. Coproporphyrinogen III <=> Protoporphyrinogen IX. Reaction R03220 or R06895. No gene is listed for this step.
9. Protoporphyrinogen IX <=> Protoporphyrin. Protoporphyrinogen IX + 3 Oxygen <=> Protoporphyrin + 3 Hydrogen peroxide (R03222, EC 1.3.3.4). Catalysed by protoporphyrinogen/coproporphyrinogen III oxidase: hemY (CpPAT10_0285).
10. Protoporphyrin <=> Heme. Protoporphyrin + Fe2+ <=> Heme + 2 H+ (R00310, EC 4.98.1.1). Catalysed by protoporphyrin/coproporphyrin ferrochelatase: hemH (CpPAT10_1071).

## Reaction sequence 12 (genes listed for only part of it)
1. GTP <=> 2,5-Diamino-6-(5-phospho-D-ribosylamino)pyrimidin-4(3H)-one. GTP + 4 H2O <=> Formate + 2,5-Diamino-6-(5-phospho-D-ribosylamino)pyrimidin-4(3H)-one + 2 Orthophosphate (R00425, EC 3.5.4.25). Catalysed by 3,4-dihydroxy 2-butanone 4-phosphate synthase / GTP cyclohydrolase II: ribA (CpPAT10_1112).
2. 2,5-Diamino-6-(5-phospho-D-ribosylamino)pyrimidin-4(3H)-one <=> 5-Amino-6-(5'-phosphoribosylamino)uracil. 2,5-Diamino-6-(5-phospho-D-ribosylamino)pyrimidin-4(3H)-one + H2O <=> 5-Amino-6-(5'-phosphoribosylamino)uracil + Ammonia (R03459, EC 3.5.4.26). Catalysed by diaminohydroxyphosphoribosylaminopyrimidine deaminase / 5-amino-6-(5-phosphoribosylamino)uracil reductase: ribD (CpPAT10_1114).
3. 5-Amino-6-(5'-phosphoribosylamino)uracil <=> 5-Amino-6-(5'-phospho-D-ribitylamino)uracil. 5-Amino-6-(5'-phospho-D-ribitylamino)uracil + NADP+ <=> 5-Amino-6-(5'-phosphoribosylamino)uracil + NADPH + H+ (R03458, EC 1.1.1.193). Catalysed by diaminohydroxyphosphoribosylaminopyrimidine deaminase / 5-amino-6-(5-phosphoribosylamino)uracil reductase: ribD.
4. 5-Amino-6-(5'-phospho-D-ribitylamino)uracil <=> 5-Amino-6-(1-D-ribitylamino)uracil. Reaction R07280. No gene is listed for this step.
5. New starting compound: D-Ribulose 5-phosphate <=> L-3,4-Dihydroxybutan-2-one 4-phosphate. D-Ribulose 5-phosphate <=> L-3,4-Dihydroxybutan-2-one 4-phosphate + Formate (R07281, EC 4.1.99.12). Catalysed by 3,4-dihydroxy 2-butanone 4-phosphate synthase / GTP cyclohydrolase II: ribA.
6. 5-Amino-6-(1-D-ribitylamino)uracil + L-3,4-Dihydroxybutan-2-one 4-phosphate <=> 6,7-Dimethyl-8-(D-ribityl)lumazine. 5-Amino-6-(1-D-ribitylamino)uracil + L-3,4-Dihydroxybutan-2-one 4-phosphate <=> 6,7-Dimethyl-8-(D-ribityl)lumazine + 2 H2O + Orthophosphate (R04457, EC 2.5.1.78). Catalysed by 6,7-dimethyl-8-ribityllumazine synthase: ribH (CpPAT10_1111).
7. 6,7-Dimethyl-8-(D-ribityl)lumazine <=> Riboflavin. 2 6,7-Dimethyl-8-(D-ribityl)lumazine <=> Riboflavin + 5-Amino-6-(1-D-ribitylamino)uracil (R00066, EC 2.5.1.9). Catalysed by riboflavin synthase: ribE (CpPAT10_1113).
8. Riboflavin <=> FMN. ATP + Riboflavin <=> ADP + FMN (R00549, EC 2.7.1.26). Catalysed by riboflavin kinase / FMN adenylyltransferase: ribF (CpPAT10_1268).
9. FMN <=> FAD. ATP + FMN <=> Diphosphate + FAD (R00161, EC 2.7.7.2). Catalysed by riboflavin kinase / FMN adenylyltransferase: ribF.

## Reaction sequence 13 (genes listed for only part of it)
1. L-Aspartate <=> 4-Phospho-L-aspartate. Reaction R00480 (lysC), as in step 1 of reaction sequence 5.
2. 4-Phospho-L-aspartate <=> L-Aspartate 4-semialdehyde. Reaction R02291 (asd), as in step 2 of reaction sequence 5.
3. L-Aspartate 4-semialdehyde <=> (2S,4S)-4-Hydroxy-2,3,4,5-tetrahydrodipicolinate. L-Aspartate 4-semialdehyde + Pyruvate <=> (2S,4S)-4-Hydroxy-2,3,4,5-tetrahydrodipicolinate + H2O (R10147, EC 4.3.3.7). Catalysed by 4-hydroxy-tetrahydrodipicolinate synthase: dapA (CpPAT10_1261), dapA1 (CpPAT10_1637), nanL (CpPAT10_2072).
4. (2S,4S)-4-Hydroxy-2,3,4,5-tetrahydrodipicolinate <=> 2,3,4,5-Tetrahydrodipicolinate. 2,3,4,5-Tetrahydrodipicolinate + NAD+ + H2O <=> (2S,4S)-4-Hydroxy-2,3,4,5-tetrahydrodipicolinate + NADH + H+ (R04198, EC 1.17.1.8). Catalysed by 4-hydroxy-tetrahydrodipicolinate reductase: dapB (CpPAT10_1263). Alternatively: 2,3,4,5-Tetrahydrodipicolinate + NADP+ + H2O <=> (2S,4S)-4-Hydroxy-2,3,4,5-tetrahydrodipicolinate + NADPH + H+ (R04199, EC 1.17.1.8). Catalysed by 4-hydroxy-tetrahydrodipicolinate reductase: dapB.
5. 2,3,4,5-Tetrahydrodipicolinate <=> LL-2,6-Diaminoheptanedioate. Reaction R07613. No gene is listed for this step.
6. LL-2,6-Diaminoheptanedioate <=> meso-2,6-Diaminoheptanedioate (R02735, EC 5.1.1.7). Catalysed by diaminopimelate epimerase: dapF (CpPAT10_1238).
7. meso-2,6-Diaminoheptanedioate <=> L-Lysine. meso-2,6-Diaminoheptanedioate <=> L-Lysine + CO2 (R00451, EC 4.1.1.20). Catalysed by diaminopimelate decarboxylase: lysA (CpPAT10_0621), lysA (CpPAT10_0830).

## Reaction sequence 14 (genes listed for only part of it)
1. Chorismate <=> Isochorismate (R01717, EC 5.4.4.2). Catalysed by isochorismate synthase: menF (CpPAT10_0901).
2. Isochorismate <=> 2-Succinyl-5-enolpyruvyl-6-hydroxy-3-cyclohexene-1-carboxylate. Isochorismate + 2-Oxoglutarate <=> 2-Succinyl-5-enolpyruvyl-6-hydroxy-3-cyclohexene-1-carboxylate + CO2 (R08165, EC 2.2.1.9). Catalysed by 2-succinyl-5-enolpyruvyl-6-hydroxy-3-cyclohexene-1-carboxylate synthase: menD (CpPAT10_0304).
3. 2-Succinyl-5-enolpyruvyl-6-hydroxy-3-cyclohexene-1-carboxylate <=> (1R,6R)-6-Hydroxy-2-succinylcyclohexa-2,4-diene-1-carboxylate. Reaction R08166. No gene is listed for this step.
4. (1R,6R)-6-Hydroxy-2-succinylcyclohexa-2,4-diene-1-carboxylate <=> 2-Succinylbenzoate. 2-Succinylbenzoate + H2O <=> (1R,6R)-6-Hydroxy-2-succinylcyclohexa-2,4-diene-1-carboxylate (R04031, EC 4.2.1.113). Catalysed by o-succinylbenzoate synthase: menC (CpPAT10_0303).
5. 2-Succinylbenzoate <=> 2-Succinylbenzoyl-CoA. ATP + 2-Succinylbenzoate + CoA <=> AMP + Diphosphate + 2-Succinylbenzoyl-CoA (R04030, EC 6.2.1.26). Catalysed by o-succinylbenzoate---CoA ligase: menE (CpPAT10_0300).
6. 2-Succinylbenzoyl-CoA <=> 1,4-Dihydroxy-2-naphthoyl-CoA. 2-Succinylbenzoyl-CoA <=> 1,4-Dihydroxy-2-naphthoyl-CoA + H2O (R07263, EC 4.1.3.36). Catalysed by naphthoate synthase: menB (CpPAT10_0301).
7. 1,4-Dihydroxy-2-naphthoyl-CoA <=> 1,4-Dihydroxy-2-naphthoate. Reaction R07262. No gene is listed for this step.
8. 1,4-Dihydroxy-2-naphthoate + all-trans-Polyprenyl diphosphate <=> Demethylmenaquinol. all-trans-Polyprenyl diphosphate + 1,4-Dihydroxy-2-naphthoate <=> Demethylmenaquinol + Diphosphate + CO2 (R10757, EC 2.5.1.74). Catalysed by 1,4-dihydroxy-2-naphthoate polyprenyltransferase: menA (CpPAT10_0299).
9. Demethylmenaquinol <=> Menaquinol. Demethylmenaquinol + S-Adenosyl-L-methionine <=> Menaquinol + S-Adenosyl-L-homocysteine (R09736, EC 2.1.1.163). Catalysed by demethylmenaquinone methyltransferase / 2-methoxy-6-polyprenyl-1,4-benzoquinol methylase: ubiE (CpPAT10_0307).

## Reaction sequence 15 (genes listed for only part of it)
1. Ammonia <=> L-Glutamine. ATP + L-Glutamate + Ammonia <=> ADP + Orthophosphate + L-Glutamine (R00253, EC 6.3.1.2). Catalysed by glutamine synthetase: glnA (CpPAT10_1441), glnA2 (CpPAT10_1482).
2. L-Glutamine <=> Carbamoyl phosphate. 2 ATP + L-Glutamine + HCO3- + H2O <=> 2 ADP + Orthophosphate + L-Glutamate + Carbamoyl phosphate (R00575, EC 6.3.5.5). Catalysed by carbamoyl-phosphate synthase large subunit: carB (CpPAT10_1127); carbamoyl-phosphate synthase small subunit: carA (CpPAT10_1128).
3. Carbamoyl phosphate <=> L-Citrulline. Carbamoyl phosphate + L-Ornithine <=> Orthophosphate + L-Citrulline (R01398, EC 2.1.3.3). Catalysed by ornithine carbamoyltransferase: argF (CpPAT10_0950).
4. L-Citrulline <=> N-(L-Arginino)succinate. ATP + L-Citrulline + L-Aspartate <=> AMP + Diphosphate + N-(L-Arginino)succinate (R01954, EC 6.3.4.5). Catalysed by argininosuccinate synthase: argG (CpPAT10_0952).
5. N-(L-Arginino)succinate <=> L-Arginine. N-(L-Arginino)succinate <=> Fumarate + L-Arginine (R01086, EC 4.3.2.1). Catalysed by argininosuccinate lyase: argH (CpPAT10_0953).
6. L-Arginine <=> CO2 + Ammonia. Reaction R13308. No gene is listed for this step.

## Reaction sequence 16 (genes listed for only part of it)
1. Acetyl-CoA + Oxaloacetate <=> Citrate. Citrate + CoA <=> Acetyl-CoA + H2O + Oxaloacetate (R00351, EC 2.3.3.1). Catalysed by citrate synthase: gltA (CpPAT10_0606).
2. Citrate <=> cis-Aconitate. Citrate <=> cis-Aconitate + H2O (R01325, EC 4.2.1.3). Catalysed by aconitate hydratase A / 2-methylisocitrate dehydratase: acnA (CpPAT10_1074).
3. cis-Aconitate <=> Isocitrate. Isocitrate <=> cis-Aconitate + H2O (R01900, EC 4.2.1.3). Catalysed by aconitate hydratase A / 2-methylisocitrate dehydratase: acnA.
4. Isocitrate <=> Glyoxylate. Reaction R00479. No gene is listed for this step.
5. Acetyl-CoA + Glyoxylate => (S)-Malate. Reaction R00472 or R00473 then R10612. No gene is listed for this step.
6. (S)-Malate <=> Oxaloacetate. (S)-Malate + NAD+ <=> Oxaloacetate + NADH + H+ (R00342, EC 1.1.1.37). Catalysed by malate dehydrogenase: mdh (CpPAT10_1596).

## Reaction sequence 17
1. Chorismate <=> Prephenate (R01715, EC 5.4.99.5). Catalysed by chorismate mutase: tyrA (CpPAT10_0641).
2. Prephenate <=> Phenylpyruvate. Prephenate <=> Phenylpyruvate + H2O + CO2 (R01373, EC 4.2.1.51). Catalysed by prephenate dehydratase: pheA (CpPAT10_1986).
3. Phenylpyruvate <=> L-Phenylalanine. L-Phenylalanine + 2-Oxoglutarate <=> Phenylpyruvate + L-Glutamate (R00694, EC 2.6.1.9). Catalysed by histidinol-phosphate aminotransferase: pat, hisC, cobC.

## Reaction sequence 18 (genes listed for only part of it)
1. L-Valine <=> 3-Methyl-2-oxobutanoic acid. Reaction R01214 (ilvE), as in step 5 of reaction sequence 10.
2. 3-Methyl-2-oxobutanoic acid <=> 2-Dehydropantoate. Reaction R01226. No gene is listed for this step.
3. 2-Dehydropantoate <=> (R)-Pantoate. (R)-Pantoate + NADP+ <=> 2-Dehydropantoate + NADPH + H+ (R02472, EC 1.1.1.169). Catalysed by 2-dehydropantoate 2-reductase: panE (CpPAT10_0752).
4. New starting compound: L-Aspartate <=> beta-Alanine. Reaction R00489. No gene is listed for this step.
5. (R)-Pantoate + beta-Alanine <=> Pantothenate. ATP + (R)-Pantoate + beta-Alanine <=> AMP + Diphosphate + Pantothenate (R02473, EC 6.3.2.1). Catalysed by pantoate--beta-alanine ligase: panC (CpPAT10_1786).

## Reaction sequence 19 (genes listed for only part of it)
1. D-Glucose 1-phosphate <=> ADP-glucose. ATP + D-Glucose 1-phosphate <=> Diphosphate + ADP-glucose (R00948, EC 2.7.7.27). Catalysed by glucose-1-phosphate adenylyltransferase: glgC (CpPAT10_0787).
2. ADP-glucose <=> Amylose. Reaction R02421. No gene is listed for this step.
3. Amylose <=> Starch (R02110, EC 2.4.1.18). Catalysed by 1,4-alpha-glucan branching enzyme: glgB (CpPAT10_0854).
4. Starch <=> Maltodextrin. Starch + n H2O <=> (n+1) Maltodextrin (R11261, EC 3.2.1.68). Catalysed by isoamylase: glgX (CpPAT10_1363).
5. Maltodextrin <=> 1-alpha-D-[(1->4)-alpha-D-Glucosyl](n-1)-alpha-D-glucopyranoside. Reaction R01824. No gene is listed for this step.
6. 1-alpha-D-[(1->4)-alpha-D-Glucosyl](n-1)-alpha-D-glucopyranoside <=> alpha,alpha-Trehalose. Reaction R11256. No gene is listed for this step.

## Further reactions
- Geranylgeranyl diphosphate <=> Prephytoene diphosphate. 2 Geranylgeranyl diphosphate <=> Diphosphate + Prephytoene diphosphate (R02065, EC 2.5.1.32). Catalysed by 15-cis-phytoene synthase: crtB (CpPAT10_2083).
- Prephytoene diphosphate <=> 15-cis-Phytoene. Prephytoene diphosphate <=> Diphosphate + 15-cis-Phytoene (R04218, EC 2.5.1.32). Catalysed by 15-cis-phytoene synthase: crtB.
- 2-Phosphoglycolate <=> Glycolate. 2-Phosphoglycolate + H2O <=> Glycolate + Orthophosphate (R01334, EC 3.1.3.18). Catalysed by phosphoglycolate phosphatase: pgp (CpPAT10_1492).
- Hydrogen peroxide <=> Oxygen. 2 Hydrogen peroxide <=> Oxygen + 2 H2O (R00009, EC 1.11.1.6). Catalysed by catalase: katA (CpPAT10_0176).
- Glycine <=> L-Serine. 5,10-Methylenetetrahydrofolate + Glycine + H2O <=> Tetrahydrofolate + L-Serine (R00945, EC 2.1.2.1). Catalysed by glycine hydroxymethyltransferase: glyA (CpPAT10_0726).
- Glycine <=> Ammonia. Glycine + Tetrahydrofolate + NAD+ <=> 5,10-Methylenetetrahydrofolate + Ammonia + CO2 + NADH + H+ (R01221, EC 1.4.1.27). Catalysed by glycine cleavage system P protein (glycine dehydrogenase): gcvP (CpPAT10_1433); dihydrolipoyl dehydrogenase: lpd (CpPAT10_0245); glycine cleavage system T protein (aminomethyltransferase): gcvT (CpPAT10_1434); glycine cleavage system H protein: gcvH (CpPAT10_1435).
- 2-Methoxy-6-all-trans-polyprenyl-1,4-benzoquinol <=> 5-Methoxy-2-methyl-3-(all-trans-polyprenyl)benzene-1,4-diol. S-Adenosyl-L-methionine + 2-Methoxy-6-all-trans-polyprenyl-1,4-benzoquinol <=> S-Adenosyl-L-homocysteine + 5-Methoxy-2-methyl-3-(all-trans-polyprenyl)benzene-1,4-diol (R09737, EC 2.1.1.201). Catalysed by demethylmenaquinone methyltransferase / 2-methoxy-6-polyprenyl-1,4-benzoquinol methylase: ubiE.
- D-Fructose 6-phosphate <=> D-Mannose 6-phosphate. D-Mannose 6-phosphate <=> D-Fructose 6-phosphate (R00772, EC 5.3.1.8). Catalysed by mannose-6-phosphate isomerase: manA (CpPAT10_0512).
- D-Mannose 6-phosphate <=> D-Mannose 1-phosphate (R01818, EC 5.4.2.8). Catalysed by phosphomannomutase: pmmB (CpPAT10_0166), manB (CpPAT10_0475), manB (CpPAT10_0510).
- D-Mannose 1-phosphate <=> GDP-mannose. GTP + D-Mannose 1-phosphate <=> Diphosphate + GDP-mannose (R00885, EC 2.7.7.13). Catalysed by mannose-1-phosphate guanylyltransferase: manC (CpPAT10_0505).
- Uroporphyrinogen III <=> Precorrin 2. 2 S-Adenosyl-L-methionine + Uroporphyrinogen III <=> 2 S-Adenosyl-L-homocysteine + Precorrin 2 (R03194, EC 2.1.1.107). Catalysed by uroporphyrin-III C-methyltransferase: cobA (CpPAT10_1282); uroporphyrinogen III methyltransferase / synthase: hemD.
- Anthraniloyl-CoA <=> 2-Methylquinolin-4-ol. Anthraniloyl-CoA + 2 Malonyl-CoA <=> 2-Methylquinolin-4-ol + 3 CO2 + 3 CoA (R12049, EC 2.3.1.-). Catalysed by acyl carrier protein: acp (CpPAT10_1500).
- Indoleglycerol phosphate <=> Indole. Indoleglycerol phosphate <=> Indole + D-Glyceraldehyde 3-phosphate (R02340, EC 4.2.1.20). Catalysed by tryptophan synthase alpha chain: trpA; tryptophan synthase beta chain: trpB.
- L-Methionine <=> S-Adenosyl-L-methionine. Orthophosphate + Diphosphate + S-Adenosyl-L-methionine <=> ATP + L-Methionine + H2O (R00177, EC 2.5.1.6). Catalysed by S-adenosylmethionine synthetase: metK (CpPAT10_1120).
- Fe-coproporphyrin III <=> Heme. Fe-coproporphyrin III + 2 S-Adenosyl-L-methionine <=> Heme + 2 CO2 + 2 5'-Deoxyadenosine + 2 L-Methionine (R12002, EC 1.3.98.6). Catalysed by AdoMet-dependent heme synthase: pqqE (CpPAT10_0933).
- Fe-coproporphyrin III <=> Heme. Fe-coproporphyrin III + 2 Hydrogen peroxide <=> Heme + 2 CO2 + 4 H2O (R11522, EC 1.3.98.5). Catalysed by hydrogen peroxide-dependent heme synthase: CpPAT10_1191.

This pathway is Biosynthesis of secondary metabolites - Corynebacterium pseudotuberculosis PAT10.
KEGG pathway cpz01110
Class: Pathway map
